Limonene and pinene degradation in an organism or community that the file does not name
Subsystem of 1496.1556.PATRIC.KEGGprot.bhi (csbl/cdifficile_diet_interactions), a genome-scale metabolic model of an organism or community that the file does not name. It holds 3 reactions and 4 genes.
The model file names no subsystems; reactions are grouped by the subsystem or pathway that their identifiers have in BiGG, VMH, KEGG or MetaCyc, so a group may be only a fragment of its pathway.
Identifiers like kphy:AOZ06_24390 are KEGG genes, often of other species, which seem to stand in for this genome's matching genes.

reaction | equation | compartment | EC | gene rule | PMID
rxn14136_c: 4-isopropenyl-7-methyloxepan-2-one lactonohydrolase | (4S,7R)-4-Isopropenyl-7-methyl-2-oxo-oxepanone + H2O -> (3S)-6-Hydroxy-3-isopropenyl-heptanoate + H+ | cytosol | 3.1.1.83 | kphy:AOZ06_24390 or lmoi:VV02_16325 | -
rxn02772_c: Perillyl-alcohol:NAD+ oxidoreductase | Perillyl alcohol + NAD <-> Perillaldehyde + NADH + H+ | cytosol | 1.1.1.144 | ag:AAC25032 | -
rxn04234_c: Aldehyde:NAD+ oxidoreductase | Perillaldehyde + H2O + NAD <-> Perillic acid + NADH + 2 H+ | cytosol | 1.2.1.3 | cdf:CD630_22060 | -

Genes: cdf:CD630_22060, kphy:AOZ06_24390, lmoi:VV02_16325, ag:AAC25032